Cardiolipin Biosynthesis CL(18:0/18:1(9Z)/18:2(9Z,12Z)/22:0) (SMP0099134, PW100157)

Organism: Drosophila melanogaster
Category: Metabolite Pathway / Metabolic

Reactions and transport:
1. NADH + Dihydroxyacetone phosphate + Hydrogen Ion => NAD + Glycerol 3-phosphate; catalyst: Glycerol-3-phosphate dehydrogenase [NAD(+)], cytoplasmic (Gpdh)
2. Stearoyl-CoA + Glycerol 3-phosphate => Coenzyme A + LPA(18:0/0:0); catalyst: BcDNA.GH07066 (mino)
3. LPA(18:0/0:0) + Oleoyl-CoA => Coenzyme A + PA(18:0/18:1(9Z)); catalyst: 1-acyl-sn-glycerol-3-phosphate acyltransferase (Agpat1)
4. Transport: PA(18:0/18:1(9Z)) [Mitochondrial Outer Membrane] => PA(18:0/18:1(9Z)) [Mitochondrial Inner Membrane]
5. Cytidine triphosphate + PA(18:0/18:1(9Z)) => CDP-DG(18:0/18:1(9Z)) + Pyrophosphate; catalyst: Phosphatidate cytidylyltransferase (CdsA-RA); EC 2.7.7.41
6. CDP-DG(18:0/18:1(9Z)) + Glycerol 3-phosphate => Cytidine monophosphate + PGP(18:0/18:1(9Z)); catalyst: CDP-diacylglycerol--glycerol-3-phosphate 3-phosphatidyltransferase (PL D); EC 2.7.8.5
7. Water + PGP(18:0/18:1(9Z)) => PG(18:0/18:1(9Z)) + Phosphate; catalyst: Phosphatidylglycerophosphatase and protein-tyrosine phosphatase 1 (PTPMT1)
8. PG(18:0/18:1(9Z)) + CDP-DG(18:2(9Z,12Z)/22:0) => Cytidine monophosphate + CL(18:0/18:1(9Z)/18:2(9Z,12Z)/22:0); catalyst: Probable cardiolipin synthase (CMP-forming) (CLS)

Linked pathways:
Glycolysis via Dihydroxyacetone phosphate

Proteins:
Phosphatidate cytidylyltransferase (CdsA-RA, B6IDT4); BcDNA.GH07066 (mino, Q9Y137); 1-acyl-sn-glycerol-3-phosphate acyltransferase (Agpat1, Q9VYJ4); Glycerol-3-phosphate dehydrogenase [NAD(+)], cytoplasmic (Gpdh, Q9VML0); CDP-diacylglycerol--glycerol-3-phosphate 3-phosphatidyltransferase (PL D, Q9VE36); Phosphatidylglycerophosphatase and protein-tyrosine phosphatase 1 (PTPMT1, Q9VCI6); Probable cardiolipin synthase (CMP-forming) (CLS, Q9VBN4)

Metabolites:
CDP-DG(18:0/18:1(9Z)); CDP-DG(18:2(9Z,12Z)/22:0); CL(18:0/18:1(9Z)/18:2(9Z,12Z)/22:0); Coenzyme A; Cytidine monophosphate; Cytidine triphosphate; Dihydroxyacetone phosphate; Glycerol 3-phosphate; Hydrogen Ion; LPA(18:0/0:0); NAD; NADH; Oleoyl-CoA; PA(18:0/18:1(9Z)); PG(18:0/18:1(9Z)); PGP(18:0/18:1(9Z)); Phosphate; Pyrophosphate; Stearoyl-CoA; Water

Summary:
Cardiolipin (CL) is an important component of the inner mitochondrial membrane where it constitutes about 20% of the total lipid composition. It is essential for the optimal function of numerous enzymes that are involved in mitochondrial energy metabolism (Wikipedia). Cardiolipin biosynthesis occurs mainly in the mitochondria, but there also exists an alternative synthesis route for CDP-diacylglycerol that takes place in the endoplasmic reticulum. This second route may supplement this pathway. All membrane-localized enzymes are coloured dark green in the image. First, dihydroxyacetone phosphate (or glycerone phosphate) from glycolysis is used by the cytosolic enzyme glycerol-3-phosphate dehydrogenase [NAD(+)] to synthesize sn-glycerol 3-phosphate. Second, the mitochondrial outer membrane enzyme glycerol-3-phosphate acyltransferase esterifies an acyl-group to the sn-1 position of sn-glycerol 3-phosphate to form 1-acyl-sn-glycerol 3-phosphate (lysophosphatidic acid or LPA). Third, the enzyme 1-acyl-sn-glycerol-3-phosphate acyltransferase converts LPA into phosphatidic acid (PA or 1,2-diacyl-sn-glycerol 3-phosphate) by esterifying an acyl-group to the sn-2 position of the glycerol backbone. PA is then transferred to the inner mitochondrial membrane to continue cardiolipin synthesis. Fourth, magnesium-dependent phosphatidate cytidylyltransferase catalyzes the conversion of PA into CDP-diacylglycerol. Fifth, CDP-diacylglycerol--glycerol-3-phosphate 3-phosphatidyltransferase synthesizes phosphatidylglycerophosphate (PGP). Sixth, phosphatidylglycerophosphatase and protein-tyrosine phosphatase dephosphorylates PGP to form phosphatidylglycerol (PG). Last, cardiolipin synthase catalyzes the synthesis of cardiolipin by transferring a phosphatidyl group from a second CDP-diacylglycerol to PG. It requires a divalent metal cation cofactor.

References:
PMID 21676256, PMID 22409430, PMID 21985965, PMID 10731132, PMID 12537568, PMID 12537572